Geraniol degradation in Corynebacterium pseudotuberculosis 316
Subsystem of Path2Models BMID000000141585, a genome-scale metabolic model of Corynebacterium pseudotuberculosis 316. It holds 1 reaction and 1 gene.
The model assigns no subsystems; reactions are grouped by the KEGG pathway of their KEGG reaction, so a group may be only a fragment of its pathway. Arrows are two-way because the pipeline did not curate directions.

1. 3-hydroxy-5-methylhex-4-enoyl-CoA hydro-lyase, EC 4.2.1.-, 4.2.1.17
   H2O + (2E)-5-methylhexa-2,4-dienoyl-CoA <=> 3-hydroxy-5-methylhex-4-enoyl-CoA  (intracellular)
   Genes: Cp316_0632